Heme synthesis in Staphylococcus epidermidis RP62A
Subsystem of AGORA2 Staphylococcus epidermidis RP62A, a genome-scale metabolic model of Staphylococcus epidermidis RP62A, version 2.01. It holds 10 reactions and 10 genes.

reaction | equation | compartment | EC | gene rule | PMID
glutamate-1-semialdehyde aminotransferase | L-Glutamate 1-semialdehyde <-> 5-Amino-4-oxopentanoate | cytosol | 5.4.3.8 | SERP_RS07090 or SERP_RS06090 | -
Porphobilinogen Synthase | 2 5-Amino-4-oxopentanoate -> 2 H2O + H+ + Porphobilinogen | cytosol | 4.2.1.24 | SERP_RS06095 | -
Hydroxymethylbilane Synthase | H2O + 4 Porphobilinogen -> Hydroxymethylbilane + 4 Ammonium | cytosol | 2.5.1.61, 4.3.1.8 | SERP_RS06105 | -
Uroporphyrinogen-Iii Synthase | Hydroxymethylbilane -> H2O + Uroporphyrinogen III | cytosol | 4.2.1.75 | SERP_RS06100 | -
Uroporphyrinogen Decarboxylase (Uroporphyrinogen Iii) | 4 H+ + Uroporphyrinogen III -> 4 CO2 + Coproporphyrinogen III | cytosol | 4.1.1.37 | SERP_RS06785 | -
Coproporphyrinogen Oxidase (O2 Required) | Coproporphyrinogen III + 2 H+ + O2 -> 2 CO2 + 2 H2O + Protoporphyrinogen IX | cytosol | 1.3.3.3 | SERP_RS05710 | -
protoporphyrin hydrolase | 3 O2 + 2 Protoporphyrinogen IX -> 6 H2O + 2 Protoporphyrin | cytosol | 1.3.3.4 | SERP_RS06775 | -
Ferrochelatase, Cytosol | Fe2+ + Protoporphyrin -> 2 H+ + Protoheme | cytosol | - | SERP_RS06780 | -
Heme O synthase | Farnesyl diphosphate + H2O + Protoheme -> Heme O + Diphosphate | cytosol | 2.5.1.- | SERP_RS03580 | -
uroporphyrinogen decarboxylase (uroporphyrinogen I) | UroporphyrinogenI + 4 H+ -> 4 CO2 + Coproporphyrinogen I | cytosol | 4.1.1.37 | SERP_RS06785 | -